Folate cytosolic in Homo sapiens
Subsystem of S1SBMLmodel (MolecularBioinformatics/NAD-GSMM), a genome-scale metabolic model of Homo sapiens. It holds 7 reactions and 5 genes.

reaction | equation | compartment | EC | gene rule | PMID
FOLR2: FOLR2 Folate + NADPH + H+ --> Dihydrofolate + NADP+ | NADPH + Folate => NADP + Dihydrofolate | unknownCompartment1 | 1.5.1.3 | DHFR | - Closed in the default model.
DHFR: DHFR Dihydrofolate + NADPH + H+ --> Tetrahydrofolate + NADP+ | H + NADPH + Dihydrofolate => NADP + Tetrahydrofolate | unknownCompartment1 | 1.5.1.3 | DHFR | - Closed in the default model.
FTHFL: FTHFL Tetrahydrofolate + Formate + ATP --> ADP + Orthophosphate + 10-Formyltetrahydrofolate | ATP + Formate + Tetrahydrofolate => 10-Formyltetrahydrofolate + ADP + Orthophosphate | unknownCompartment1 | 6.3.4.3 | MTHFD1 | -
MTHFC: MTHFC 5,10-Methenyltetrahydrofolate + H2O --> 10-Formyltetrahydrofolate + H+ | H2O + 5,10-Methenyltetrahydrofolate <=> 10-Formyltetrahydrofolate + H | unknownCompartment1 | 3.5.4.9 | MTHFD1 or MTHFD2L | -
FTHFDH: FTHFDH 10-Formyltetrahydrofolate + NADP+ + H2O --> Tetrahydrofolate + CO2 + NADPH + H+ | 10-Formyltetrahydrofolate + H2O + NADP => CO2 + H + NADPH + Tetrahydrofolate | unknownCompartment1 | 1.5.1.6 | ALDH1L1 | -
MTHFD: MTHFD 5,10-Methylenetetrahydrofolate + NADP+ --> 5,10-Methenyltetrahydrofolate + NADPH | 5,10-Methylenetetrahydrofolate + NADP <=> 5,10-Methenyltetrahydrofolate + NADPH | unknownCompartment1 | 1.5.1.5 | MTHFD1 | -
FTCD: FTCD 5-Formiminotetrahydrofolate + H+ --> 5,10-Methenyltetrahydrofolate + Ammonia | 5-Formiminotetrahydrofolate + 2 H <=> 5,10-Methenyltetrahydrofolate + Ammonia | unknownCompartment1 | 4.3.1.4 | FTCD | -

Genes: DHFR, MTHFD1, MTHFD2L, FTCD, ALDH1L1